2702.423 (emmamglass/bacterialvaginosis_interactions): genome-scale metabolic model of Gardnerella vaginalis
File 2702.423.sbml in the GitHub repository emmamglass/bacterialvaginosis_interactions.

The model has 772 reactions, 845 metabolites and 416 genes. Metabolites by compartment: cytosol 776, extracellular 69.
The model file names no subsystems; reactions are grouped by the subsystem or pathway that their identifiers have in BiGG, VMH, KEGG or MetaCyc, so a group may be only a fragment of its pathway.

Subsystems (reactions, genes):
- Reactions with no subsystem: 94, 48
- Exchange and demand reactions: 70, 0
- Transport: 63, 0
- Purine metabolism: 61, 52
- Pyrimidine metabolism: 33, 34
- Fatty acid biosynthesis: 33, 6
- Metabolism of xenobiotics by cytochrome P450: 20, 2
- Glycolysis / Gluconeogenesis: 18, 31
- Pentose phosphate pathway: 16, 22
- Cysteine and methionine metabolism: 15, 17
- One carbon pool by folate: 14, 10
- Arginine and proline metabolism: 14, 12
- Phenylalanine, tyrosine and tryptophan biosynthesis: 14, 12
- Nicotinate and nicotinamide metabolism: 13, 14
- Starch and sucrose metabolism: 13, 18
- Amino sugar and nucleotide sugar metabolism: 12, 12
- Glycine, serine and threonine metabolism: 11, 11
- Alanine, aspartate and glutamate metabolism: 9, 13
- Terpenoid backbone biosynthesis: 9, 6
- Pantothenate and CoA biosynthesis: 9, 6
- Folate biosynthesis: 8, 5
- Thiamine metabolism: 8, 7
- Porphyrin and chlorophyll metabolism: 8, 9
- Peptidoglycan biosynthesis: 8, 6
- Fructose and mannose metabolism: 7, 7
- Pentose and glucuronate interconversions: 7, 7
- Ubiquinone and other terpenoid-quinone biosynthesis: 7, 4
- Galactose metabolism: 7, 17
- Glycerophospholipid metabolism: 7, 6
- Phenylalanine metabolism: 6, 10
- Drug metabolism - other enzymes: 6, 5
- Streptomycin biosynthesis: 6, 11
- Glycerolipid metabolism: 6, 7
- Propanoate metabolism: 5, 6
- Tyrosine metabolism: 5, 5
- Riboflavin metabolism: 4, 3
- Selenocompound metabolism: 4, 11
- Sphingolipid metabolism: 4, 5
- Pyruvate metabolism: 4, 4
- Drug metabolism - cytochrome P450: 4, 2
- Aminobenzoate degradation: 4, 5
- Primary bile acid biosynthesis: 4, 1
- Valine, leucine and isoleucine degradation: 4, 3
- Taurine and hypotaurine metabolism: 3, 2
- Nitrogen metabolism: 3, 5
- Valine, leucine and isoleucine biosynthesis: 3, 3
- Glyoxylate and dicarboxylate metabolism: 3, 4
- D-Glutamine and D-glutamate metabolism: 3, 4
- Lysine biosynthesis: 3, 5
- Carbon fixation in photosynthetic organisms: 3, 4
- Methane metabolism: 3, 3
- Vitamin B6 metabolism: 3, 2
- D-Alanine metabolism: 2, 4
- Aminoacyl-tRNA biosynthesis: 2, 4
- Chloroalkane and chloroalkene degradation: 2, 3
- Naphthalene degradation: 2, 2
- Fatty Acid Degradation: 2, 3
- Biotin metabolism: 2, 2
- Citrate cycle (TCA cycle): 2, 3
- Tryptophan metabolism: 2, 3
- Cyanoamino acid metabolism: 2, 2
- molybdenum cofactor biosynthesis: 2, 4
- Inositol phosphate metabolism: 2, 1
- Butanoate metabolism: 2, 2
- Glutathione metabolism: 2, 1
- archaetidylserine and archaetidylethanolamine biosynthesis: 2, 0
- pyoverdine I biosynthesis: 2, 0
- Carotenoid biosynthesis: 2, 0
- hypotaurine degradation: 2, 0
- Histidine metabolism: 1, 1
- lactose degradation II: 1, 3
- Retinol metabolism: 1, 1
- Glycosphingolipid biosynthesis - ganglio series: 1, 3
- Sulfur metabolism: 1, 1
- Styrene degradation: 1, 2
- Biosynthesis of unsaturated fatty acids: 1, 1
- Steroid hormone biosynthesis: 1, 1
- N-Glycan biosynthesis: 1, 1
- Chlorocyclohexane and chlorobenzene degradation: 1, 1
- Phenylpropanoid biosynthesis: 1, 2
- superpathway of seleno-compound metabolism: 1, 2
- ribose phosphorylation: 1, 1
- Limonene and pinene degradation: 1, 1
- Caprolactam degradation: 1, 1
- Biosynthesis of ansamycins: 1, 2
- enterobacterial common antigen biosynthesis: 1, 1
- Synthesis and degradation of ketone bodies: 1, 1
- base-degraded thiamine salvage: 1, 1
- Fatty acid elongation: 1, 1
- phenazine-1-carboxylate biosynthesis: 1, 1
- Butirosin and neomycin biosynthesis: 1, 1
- Ascorbate and aldarate metabolism: 1, 1
- cyanate degradation: 1, 2
- S-methyl-5'-thioadenosine degradation III: 1, 1
- fructoselysine and psicoselysine degradation: 1, 0
- L-proline biosynthesis II (from arginine): 1, 0
- L-methionine biosynthesis IV (archaea): 1, 0
- superpathway of ergosterol biosynthesis I: 1, 0
- superpathway of phospholipid biosynthesis I (bacteria): 1, 0
- poly(ribitol phosphate) wall teichoic acid biosynthesis I (B. subtilis): 1, 0
- sphingolipid recycling and degradation (yeast): 1, 0
- indole-3-acetate degradation: 1, 0
- cellulose degradation I (cellulosome): 1, 0
- assimilatory sulfate reduction II: 1, 0
- iron reduction and absorption: 1, 0
- hydrogen production I: 1, 0

Biomass reaction Biomass Reaction: 0.4 Protein biosynthesis + 0.15 RNA transcription + 0.05 DNA replication + 0.05 Lipid + 0.2 Cell Wall polymer + 0.2 Cofactor Pool + 20 H2O + 20 ATP => Biomass + 20 ADP + 20 Phosphate